2702.521 (emmamglass/bacterialvaginosis_interactions): Carbon fixation in photosynthetic organisms
Organism: Gardnerella vaginalis
3 reactions and 4 genes.
The model file names no subsystems; reactions are grouped by the subsystem or pathway that their identifiers have in BiGG, VMH, KEGG or MetaCyc, so a group may be only a fragment of its pathway.
Identifiers like gvg:HMPREF0421_20576 are KEGG genes, often of other species, which seem to stand in for this genome's matching genes.

1. D-fructose-6-phosphate D-erythrose-4-phosphate-lyase (adding phosphate, acetyl-phosphate-forming), EC 4.1.2.22
   6-O-phosphonato-beta-D-fructofuranose + Phosphate → H2O + Acetylphosphate + D-Erythrose4-phosphate  (cytosol)
   Genes: gvg:HMPREF0421_20576

2. Sedoheptulose 1,7-Bisphosphate D-Glyceraldehyde-3-Phosphate-Lyase, EC 4.1.2.-, 4.1.2.13
   Glycerone-phosphate + D-Erythrose4-phosphate ⇌ Sedoheptulose 1,7-bisphosphate  (cytosol)
   Genes: gvg:HMPREF0421_20056

3. Transketolase, Putative, EC 2.2.1.1
   D-fructose-6-phosphate + Glyceraldehyde3-phosphate ⇌ D-Xylulose5-phosphate + D-Erythrose4-phosphate  (cytosol)
   Genes: apv:Apar_0129 or gva:HMPREF0424_0902